Lactobacillus taiwanensis strain 609r (Tjmoutinho/Lactobacillus): Glycine, serine and threonine metabolism
Organism: Lactobacillus taiwanensis
7 reactions and 11 genes.
The model file names no subsystems; reactions are grouped by the subsystem or pathway that their identifiers have in BiGG, VMH, KEGG or MetaCyc, so a group may be only a fragment of its pathway.

1. ATP:L-aspartate 4-phosphotransferase (rxn00337_c), EC 2.7.2.4
   ATP + L-Aspartate <-> ADP + 4-Phospho-L-aspartate  (cytosol)
   Genes: 508451_._4_._peg_._1282 or 508451_._4_._peg_._514 or 508451_._4_._peg_._515

2. L-Aspartate-4-semialdehyde:NADP+ oxidoreductase (phosphorylating) (rxn01643_c), EC 1.2.1.11
   NADPH + H+ + 4-Phospho-L-aspartate -> NADP + Phosphate + L-Aspartate4-semialdehyde  (cytosol)
   Genes: 508451_._4_._peg_._1289 or 508451_._4_._peg_._1289

3. ATP:(R)-glycerate 3-phosphotransferase (rxn01102_c), EC 2.7.1.31
   ATP + Glycerate <-> ADP + H+ + 3-Phosphoglycerate  (cytosol)
   Genes: (508451_._4_._peg_._380 or 508451_._4_._peg_._381) or 508451_._4_._peg_._1128

4. rxn12191 (rxn12191_c), EC 1.1.1.-, 1.1.1.1
   NADP + Choline <-> NADPH + H+ + Betaine aldehyde  (cytosol)
   Genes: 508451_._4_._peg_._416 or 508451_._4_._peg_._755 or 508451_._4_._peg_._983

5. choline dehydrogenase (rxn10770_c), EC 1.1.1.1
   NAD + Choline <-> NADH + H+ + Betaine aldehyde  (cytosol)
   Genes: 508451_._4_._peg_._416 or 508451_._4_._peg_._755 or 508451_._4_._peg_._983

6. S-Adenosyl-L-methionine:glycine N-methyltransferase (rxn00270_c), EC 2.1.1.156, 2.1.1.162, 2.1.1.20
   S-Adenosyl-homocysteine + H+ + Sarcosine -> S-Adenosyl-L-methionine + Glycine  (cytosol)

7. 5,10-Methylenetetrahydrofolate:glycine hydroxymethyltransferase (rxn00692_c), EC 2.1.2.1
   H2O + Glycine + 5-10-Methylenetetrahydrofolate <-> L-Serine + Tetrahydrofolate  (cytosol)
   Genes: 508451_._4_._peg_._1321

Genes: 508451_._4_._peg_._1282, 508451_._4_._peg_._514, 508451_._4_._peg_._515, 508451_._4_._peg_._380, 508451_._4_._peg_._381, 508451_._4_._peg_._1128, 508451_._4_._peg_._1321, 508451_._4_._peg_._1289, 508451_._4_._peg_._416, 508451_._4_._peg_._755, 508451_._4_._peg_._983